One subsystem of Results_151012_glucose_0.25_iMM904_NADcorrected_1127_FTHFLm (tlawrence3/Tasmanian-Devil), a genome-scale metabolic model of Saccharomyces cerevisiae S288C: 6 reactions and 4 genes.
The model file names no subsystems; reactions are grouped by the subsystem or pathway that their identifiers have in BiGG, VMH, KEGG or MetaCyc, so a group may be only a fragment of its pathway.

1. Fatty acyl CoA synthase  n C80CoA   lumped reaction, EC 2.3.1.86
   Acetyl_CoA + 9 H + 3 Malonyl_CoA + 6 Nicotinamide adenine dinucleotide phosphate reduced => 3 CO2 + 3 Coenzyme_A + 3 H2O + 6 NADP+ + Octanoyl CoA n C80CoA  (cytosol)
   Genes: ACB1 and ACC1 and (FAS1 and FAS2)

2. Fatty acyl CoA synthase  n C100CoA, EC 2.3.1.86
   3 H + Malonyl_CoA + 2 Nicotinamide adenine dinucleotide phosphate reduced + Octanoyl CoA n C80CoA => CO2 + Coenzyme_A + Decanoyl CoA n C100CoA + H2O + 2 NADP+  (cytosol)
   Genes: ACB1 and ACC1 and (FAS1 and FAS2)

3. Fatty acyl CoA synthase  n C120CoA, EC 2.3.1.86
   Decanoyl CoA n C100CoA + 3 H + Malonyl_CoA + 2 Nicotinamide adenine dinucleotide phosphate reduced => CO2 + Coenzyme_A + Dodecanoyl CoA n C120CoA + H2O + 2 NADP+  (cytosol)
   Genes: ACB1 and ACC1 and (FAS1 and FAS2)

4. Fatty acyl CoA synthase  n C140CoA, EC 2.3.1.86
   Dodecanoyl CoA n C120CoA + 3 H + Malonyl_CoA + 2 Nicotinamide adenine dinucleotide phosphate reduced => CO2 + Coenzyme_A + H2O + 2 NADP+ + Tetradecanoyl CoA n C140CoA  (cytosol)
   Genes: ACB1 and ACC1 and (FAS1 and FAS2)

5. Fatty acyl CoA synthase  n C160CoA, EC 2.3.1.86
   3 H + Malonyl_CoA + 2 Nicotinamide adenine dinucleotide phosphate reduced + Tetradecanoyl CoA n C140CoA => CO2 + Coenzyme_A + H2O + 2 NADP+ + Palmitoyl CoA n C160CoA  (cytosol)
   Genes: ACB1 and ACC1 and (FAS1 and FAS2)

6. Fatty acyl CoA synthase  n C180CoA, EC 2.3.1.86
   3 H + Malonyl_CoA + 2 Nicotinamide adenine dinucleotide phosphate reduced + Palmitoyl CoA n C160CoA => CO2 + Coenzyme_A + H2O + 2 NADP+ + Stearoyl CoA n C180CoA  (cytosol)
   Genes: ACB1 and ACC1 and (FAS1 and FAS2)

Genes: ACB1, ACC1, FAS1, FAS2

Subsystem: Fatty acid elongation